Methionine Metabolism in an organism or community that the file does not name
Subsystem of MegaModel for ASV00177;seqs=186095;samples=840 from 1 members (ModelSEED/MicrobiomeNotebooks), a genome-scale metabolic model of an organism or community that the file does not name. It holds 6 reactions and 6 genes.
The model file names no subsystems; reactions are grouped by the subsystem or pathway that their identifiers have in BiGG, VMH, KEGG or MetaCyc, so a group may be only a fragment of its pathway.

- O-Acetyl-L-homoserine + Hydrogen sulfide => L-homocysteine + Acetate + H+ in the cytosol. O-acetylhomoserine (thiol)-lyase (EC 2.5.1.49), encoded by ADH68_RS05950. MetaNetX MNXR30666.
- L-cystathionine + H2O => L-homocysteine + Ammonium + Pyruvate in the cytosol. cystathionine b-lyase (EC 4.4.1.8), encoded by ADH68_RS09360 or ADH68_RS05965. MetaNetX MNXR93712.
- Succinyl-CoA + L-homoserine => O-Succinyl-L-homoserine + CoA in the cytosol. homoserine O-succinyltransferase (EC 2.3.1.46), encoded by ADH68_RS01170. MetaNetX MNXR3051.
- Hydrogen sulfide + O-Succinyl-L-homoserine => H+ + L-homocysteine + Succinate in the cytosol. O-succinylhomoserine lyase (H2S), irreversible (EC 4.2.99.9), encoded by ADH68_RS05950. MetaNetX MNXR32404.
- ATP + H2O + L-methionine => S-Adenosyl-L-methionine + phosphate + Diphosphate in the cytosol. Methionine Adenosyltransferase (EC 2.5.1.6), encoded by ADH68_RS06565. Rhea 21083; KEGG R00177; MetaNetX MNXR101407.
- S-Ribosyl-L-homocysteine => 4,5-dihydroxy-2,3-pentanedione + L-homocysteine in the cytosol. S-ribosylhomocysteine cleavage enzyme (EC 4.4.1.21), encoded by ADH68_RS06310. MetaNetX MNXR4623.

Genes: ADH68_RS05950, ADH68_RS09360, ADH68_RS05965, ADH68_RS01170, ADH68_RS06565, ADH68_RS06310